One subsystem of bin_009 (David-Lee86/min-com-choc), a genome-scale metabolic model of an organism or community that the file does not name: 7 reactions and 1 gene.

1. UTP:ammonia ligase(ADP-forming)
   ATP + UTP + L-glutamine + H2O => 2 H+ + ADP + phosphate + CTP + L-glutamate  (cytosol)
   Genes: bin_009_contig7_37515_39146_+

2. CTP diphosphohydrolase
   H2O + CTP => H+ + phosphate + CDP  (cytosol)

3. CDP diphosphohydrolase
   CDP + H2O => phosphate + CMP + H+  (cytosol)

4. Cytidine-5'-monophosphate phosphohydrolase
   CMP + H2O => cytidine + phosphate  (cytosol)

5. UTP diphosphohydrolase
   H2O + UTP => H+ + phosphate + UDP  (cytosol)

6. UDP diphosphohydrolase
   UDP + H2O => phosphate + UMP + H+  (cytosol)

7. Uridine 5'-monophosphate phosphohydrolase
   UMP + H2O => uridine + phosphate  (cytosol)

Subsystem: UTP and CTP dephosphorylation I